# RNA polymerase - Staphylococcus aureus CA-347 (MRSA)
KEGG pathway sauc03020
Organism: Staphylococcus aureus CA-347 (MRSA) (Prokaryotes > Bacteria > Bacilli > Staphylococcus)
The steps and any description are KEGG's general ones. This genome's genes are matched to them by orthology.
Class: Genetic Information Processing > Transcription

## Genes
rpoA (CA347_2305): DNA-directed RNA polymerase subunit alpha [K03040; EC 2.7.7.6]
rpoB (CA347_558): DNA-directed RNA polymerase subunit beta [K03043; EC 2.7.7.6]
rpoC (CA347_559): DNA-directed RNA polymerase subunit beta' [K03046; EC 2.7.7.6]
CA347_2208: DNA-directed RNA polymerase subunit delta [K03048]
rpoZ (CA347_1126): DNA-directed RNA polymerase subunit omega [K03060; EC 2.7.7.6]
